Pathway: Metabolic pathways - Pseudoalteromonas sp. MT33b (part 3 of 8)
KEGG pathway psmb01100
Organism: Pseudoalteromonas sp. MT33b (Prokaryotes > Bacteria > other Gammaproteobacteria > Pseudoalteromonas)
Derived from the reference map by orthology, which does not show that the pathway is active here.
Only part of this genome's gene assignments is listed here.

Deoxyribonucleotide biosynthesis, ADP/GDP/CDP/UDP => dATP/dGTP/dCTP/dUTP (module M00053, complete in this genome):
7) New starting compound: UDP <=> dUDP. dUDP + Thioredoxin disulfide + H2O <=> Thioredoxin + UDP (R02018, EC 1.17.4.1). Catalysed by ribonucleoside-diphosphate reductase alpha chain: nrdA; ribonucleoside-diphosphate reductase beta chain: nrdB.
8) dUDP <=> dUTP. ATP + dUDP <=> ADP + dUTP (R02331, EC 2.7.4.6). Catalysed by nucleoside-diphosphate kinase: ndk.

Gluconeogenesis, oxaloacetate => fructose-6P (module M00003, complete in this genome):
1) Oxaloacetate <=> Phosphoenolpyruvate. ATP + Oxaloacetate <=> ADP + Phosphoenolpyruvate + CO2 (R00341, EC 4.1.1.49). Catalysed by phosphoenolpyruvate carboxykinase (ATP): H3302_01430.
2) Phosphoenolpyruvate <=> 2-Phospho-D-glycerate. Reaction R00658 (eno), as in step 9 of module M00001.
3) 2-Phospho-D-glycerate <=> 3-Phospho-D-glycerate. Reaction R01518 (H3302_13260), as in step 8 of module M00001.
4) 3-Phospho-D-glycerate <=> 3-Phospho-D-glyceroyl phosphate. Reaction R01512 (H3302_03315), as in step 7 of module M00001.
5) 3-Phospho-D-glyceroyl phosphate <=> D-Glyceraldehyde 3-phosphate. Reaction R01061 (H3302_06440, gap), as in step 6 of module M00001.
6) D-Glyceraldehyde 3-phosphate <=> Glycerone phosphate. Reaction R01015 (H3302_10390), as in step 5 of module M00001.
7) Glycerone phosphate + D-Glyceraldehyde 3-phosphate <=> D-Fructose 1,6-bisphosphate. Reaction R01068 (H3302_03320), as in step 4 of module M00001.
8) D-Fructose 1,6-bisphosphate <=> D-Fructose 6-phosphate. D-Fructose 1,6-bisphosphate + H2O <=> D-Fructose 6-phosphate + Orthophosphate (R00762, EC 3.1.3.11). Catalysed by fructose-1,6-bisphosphatase I: H3302_02575.

Siroheme biosynthesis, glutamyl-tRNA => siroheme (module M00846, complete in this genome):
1) L-Glutamyl-tRNA(Glu) <=> (S)-4-Amino-5-oxopentanoate. Reaction R04109 (hemA), as in step 2 of module M00121.
2) (S)-4-Amino-5-oxopentanoate <=> 5-Aminolevulinate. Reaction R02272 (hemL), as in step 3 of module M00121.
3) 5-Aminolevulinate <=> Porphobilinogen. Reaction R00036 (hemB), as in step 4 of module M00121.
4) Porphobilinogen <=> Hydroxymethylbilane. Reaction R00084 (hemC), as in step 5 of module M00121.
5) Hydroxymethylbilane <=> Uroporphyrinogen III. Reaction R03165 (H3302_00585), as in step 6 of module M00121.
6) Uroporphyrinogen III <=> Precorrin 2. 2 S-Adenosyl-L-methionine + Uroporphyrinogen III <=> 2 S-Adenosyl-L-homocysteine + Precorrin 2 (R03194, EC 2.1.1.107). Catalysed by uroporphyrin-III C-methyltransferase / precorrin-2 dehydrogenase / sirohydrochlorin ferrochelatase: cobA (H3302_01625); uroporphyrinogen III methyltransferase / synthase: H3302_00585.
7) Precorrin 2 <=> Sirohydrochlorin. Precorrin 2 + NAD+ <=> Sirohydrochlorin + NADH + H+ (R03947, EC 1.3.1.76). Catalysed by uroporphyrin-III C-methyltransferase / precorrin-2 dehydrogenase / sirohydrochlorin ferrochelatase: cobA.
8) Sirohydrochlorin <=> Siroheme. Siroheme + 2 H+ <=> Fe2+ + Sirohydrochlorin (R02864, EC 4.99.1.4). Catalysed by uroporphyrin-III C-methyltransferase / precorrin-2 dehydrogenase / sirohydrochlorin ferrochelatase: cobA.

Ubiquinone biosynthesis, O2-independent, prokaryotes, chorismate (+ polyprenyl-PP) => ubiquinol (module M00989, complete in this genome):
1) Chorismate <=> 4-Hydroxybenzoate. Reaction R01302 (H3302_02865), as in step 1 of module M00117.
2) 4-Hydroxybenzoate + all-trans-Polyprenyl diphosphate <=> 4-Hydroxy-3-polyprenylbenzoate. Reaction R05000 (ubiA), as in step 2 of module M00117.
3) 4-Hydroxy-3-polyprenylbenzoate <=> 2-Polyprenylphenol. Reaction R04985 (ubiD, H3302_02935), as in step 3 of module M00117.
4) 2-Polyprenylphenol <=> 2-Polyprenyl-6-hydroxyphenol. 2-Polyprenylphenol + Prephenate + Acceptor <=> 2-Polyprenyl-6-hydroxyphenol + Phenylpyruvate + CO2 + Reduced acceptor (R13439, EC 1.97.1.15). Catalysed by 2-(all-trans-polyprenyl)phenol 6-hydroxylase (prephenate) UbiU: H3302_13415; 2-(all-trans-polyprenyl)phenol 6-hydroxylase (prephenate) UbiV: H3302_13410.
5) 2-Polyprenyl-6-hydroxyphenol <=> 2-Polyprenyl-6-methoxyphenol. Reaction R08769 (ubiG), as in step 5 of module M00117.
6) 2-Polyprenyl-6-methoxyphenol <=> 2-Methoxy-6-all-trans-polyprenyl-1,4-benzoquinol. 2-Polyprenyl-6-methoxyphenol + Prephenate + Acceptor <=> 2-Methoxy-6-all-trans-polyprenyl-1,4-benzoquinol + Phenylpyruvate + CO2 + Reduced acceptor (R13440, EC 1.97.1.15). Catalysed by 2-(all-trans-polyprenyl)phenol 6-hydroxylase (prephenate) UbiU: H3302_13415; 2-(all-trans-polyprenyl)phenol 6-hydroxylase (prephenate) UbiV: H3302_13410.
7) 2-Methoxy-6-all-trans-polyprenyl-1,4-benzoquinol <=> 5-Methoxy-2-methyl-3-(all-trans-polyprenyl)benzene-1,4-diol. Reaction R09737 (ubiE), as in step 7 of module M00117.
8) 5-Methoxy-2-methyl-3-(all-trans-polyprenyl)benzene-1,4-diol <=> 3-Demethylubiquinol. 5-Methoxy-2-methyl-3-(all-trans-polyprenyl)benzene-1,4-diol + Prephenate + Acceptor <=> 3-Demethylubiquinol + Phenylpyruvate + CO2 + Reduced acceptor (R13441, EC 1.97.1.15). Catalysed by 2-(all-trans-polyprenyl)phenol 6-hydroxylase (prephenate) UbiU: H3302_13415; 2-(all-trans-polyprenyl)phenol 6-hydroxylase (prephenate) UbiV: H3302_13410.
9) 3-Demethylubiquinol <=> Ubiquinol. Reaction R12657 (ubiG), as in step 9 of module M00117.

Methylcitrate cycle (module M00982, complete in this genome):
1) Oxaloacetate + Propanoyl-CoA <=> 2-Methylcitrate. 2-Methylcitrate + CoA <=> Propanoyl-CoA + Oxaloacetate + H2O (R00931, EC 2.3.3.5). Catalysed by 2-methylcitrate synthase: prpC.
2) 2-Methylcitrate <=> 2-Methyl-trans-aconitate. 2-Methylcitrate <=> 2-Methyl-trans-aconitate + H2O (R11263, EC 4.2.1.117). Catalysed by 2-methylcitrate dehydratase (2-methyl-trans-aconitate forming): acnD (H3302_08795).
3) 2-Methyl-trans-aconitate <=> (Z)-But-2-ene-1,2,3-tricarboxylate (R11264, EC 5.3.3.-). Catalysed by 2-methylaconitate isomerase: prpF (H3302_08790).
4) (Z)-But-2-ene-1,2,3-tricarboxylate <=> (2S,3R)-3-Hydroxybutane-1,2,3-tricarboxylate. (2S,3R)-3-Hydroxybutane-1,2,3-tricarboxylate <=> (Z)-But-2-ene-1,2,3-tricarboxylate + H2O (R04425, EC 4.2.1.99). Catalysed by aconitate hydratase 2 / 2-methylisocitrate dehydratase: acnB; aconitate hydratase A / 2-methylisocitrate dehydratase: acnA.
5) (2S,3R)-3-Hydroxybutane-1,2,3-tricarboxylate <=> Succinate. (2S,3R)-3-Hydroxybutane-1,2,3-tricarboxylate <=> Pyruvate + Succinate (R00409, EC 4.1.3.30). Catalysed by isocitrate/methylisocitrate lyase: H3302_16955; methylisocitrate lyase: prpB (H3302_08805).
6) Succinate <=> Fumarate. Reaction R02164 (sdhA, H3302_07330, sdhC, sdhD), as in step 8 of module M00009.
7) Fumarate <=> (S)-Malate. Reaction R01082 (H3302_09845, H3302_00260), as in step 9 of module M00009.
8) (S)-Malate <=> Oxaloacetate. Reaction R00342 (mdh), as in step 10 of module M00009.

Pyridoxal phosphate biosynthesis, erythrose-4P => pyridoxal-P (module M00124, complete in this genome):
1) D-Erythrose 4-phosphate <=> 4-Phospho-D-erythronate. D-Erythrose 4-phosphate + NAD+ + H2O <=> 4-Phospho-D-erythronate + NADH + H+ (R01825, EC 1.2.1.72). Catalysed by D-erythrose 4-phosphate dehydrogenase: epd (H3302_03310).
2) 4-Phospho-D-erythronate <=> 2-Oxo-3-hydroxy-4-phosphobutanoate. 4-Phospho-D-erythronate + NAD+ <=> 2-Oxo-3-hydroxy-4-phosphobutanoate + NADH + H+ (R04210, EC 1.1.1.290). Catalysed by erythronate-4-phosphate dehydrogenase: H3302_10285.
3) 2-Oxo-3-hydroxy-4-phosphobutanoate <=> O-Phospho-4-hydroxy-L-threonine. O-Phospho-4-hydroxy-L-threonine + 2-Oxoglutarate <=> 2-Oxo-3-hydroxy-4-phosphobutanoate + L-Glutamate (R05085, EC 2.6.1.52). Catalysed by phosphoserine aminotransferase: serC (H3302_07410).
4) O-Phospho-4-hydroxy-L-threonine <=> 2-Amino-3-oxo-4-phosphonooxybutyrate. O-Phospho-4-hydroxy-L-threonine + NAD+ <=> 2-Amino-3-oxo-4-phosphonooxybutyrate + NADH + H+ (R05681, EC 1.1.1.262). Catalysed by 4-hydroxythreonine-4-phosphate dehydrogenase: pdxA (H3302_13035).
5) 2-Amino-3-oxo-4-phosphonooxybutyrate <=> 3-Amino-2-oxopropyl phosphate. 2-Amino-3-oxo-4-phosphonooxybutyrate <=> 3-Amino-2-oxopropyl phosphate + CO2 (R07406, EC 1.1.1.262). Catalysed by 4-hydroxythreonine-4-phosphate dehydrogenase: pdxA.
6) 3-Amino-2-oxopropyl phosphate <=> Pyridoxine phosphate. 3-Amino-2-oxopropyl phosphate + 1-Deoxy-D-xylulose 5-phosphate <=> Pyridoxine phosphate + Orthophosphate + 2 H2O (R05838, EC 2.6.99.2). Catalysed by pyridoxine 5-phosphate synthase: pdxJ (H3302_11545).
7) Pyridoxine phosphate <=> Pyridoxal phosphate. Pyridoxine phosphate + Oxygen <=> Hydrogen peroxide + Pyridoxal phosphate (R00278, EC 1.4.3.5). Catalysed by pyridoxamine 5'-phosphate oxidase: pdxH (H3302_03675).

UDP-MurNAc biosynthesis, Fru-6P => UDP-MurNAc (module M00995, complete in this genome):
1) D-Fructose 6-phosphate <=> D-Glucosamine 6-phosphate. L-Glutamine + D-Fructose 6-phosphate <=> L-Glutamate + D-Glucosamine 6-phosphate (R00768, EC 2.6.1.16). Catalysed by glutamine---fructose-6-phosphate transaminase (isomerizing): glmS (H3302_15890).
2) D-Glucosamine 6-phosphate <=> alpha-D-Glucosamine 1-phosphate. alpha-D-Glucosamine 1-phosphate <=> D-Glucosamine 6-phosphate (R02060, EC 5.4.2.10). Catalysed by phosphoglucosamine mutase: glmM (H3302_10395).
3) alpha-D-Glucosamine 1-phosphate <=> N-Acetyl-alpha-D-glucosamine 1-phosphate. Acetyl-CoA + alpha-D-Glucosamine 1-phosphate <=> CoA + N-Acetyl-alpha-D-glucosamine 1-phosphate (R05332, EC 2.3.1.157). Catalysed by bifunctional UDP-N-acetylglucosamine pyrophosphorylase / glucosamine-1-phosphate N-acetyltransferase: glmU (H3302_15940).
4) N-Acetyl-alpha-D-glucosamine 1-phosphate <=> UDP-N-acetyl-alpha-D-glucosamine. UTP + N-Acetyl-alpha-D-glucosamine 1-phosphate <=> Diphosphate + UDP-N-acetyl-alpha-D-glucosamine (R00416, EC 2.7.7.23). Catalysed by bifunctional UDP-N-acetylglucosamine pyrophosphorylase / glucosamine-1-phosphate N-acetyltransferase: glmU.
5) UDP-N-acetyl-alpha-D-glucosamine <=> UDP-N-acetyl-3-(1-carboxyvinyl)-D-glucosamine. Phosphoenolpyruvate + UDP-N-acetyl-alpha-D-glucosamine <=> UDP-N-acetyl-3-(1-carboxyvinyl)-D-glucosamine + Orthophosphate (R00660, EC 2.5.1.7). Catalysed by UDP-N-acetylglucosamine 1-carboxyvinyltransferase: murA (H3302_02160).
6) UDP-N-acetyl-3-(1-carboxyvinyl)-D-glucosamine <=> UDP-N-acetylmuramate. UDP-N-acetylmuramate + NAD+ <=> UDP-N-acetyl-3-(1-carboxyvinyl)-D-glucosamine + NADH + H+ (R03191, EC 1.3.1.98). Catalysed by UDP-N-acetylmuramate dehydrogenase: murB (H3302_15330). Alternatively: UDP-N-acetylmuramate + NADP+ <=> UDP-N-acetyl-3-(1-carboxyvinyl)-D-glucosamine + NADPH + H+ (R03192, EC 1.3.1.98). Catalysed by UDP-N-acetylmuramate dehydrogenase: murB.

Shikimate pathway, phosphoenolpyruvate + erythrose-4P => chorismate (module M00022, complete in this genome):
1) Phosphoenolpyruvate + D-Erythrose 4-phosphate <=> 2-Dehydro-3-deoxy-D-arabino-heptonate 7-phosphate. Reaction R01826.
2) 2-Dehydro-3-deoxy-D-arabino-heptonate 7-phosphate <=> 3-Dehydroquinate. 2-Dehydro-3-deoxy-D-arabino-heptonate 7-phosphate <=> 3-Dehydroquinate + Orthophosphate (R03083, EC 4.2.3.4). Catalysed by 3-dehydroquinate synthase: aroB (H3302_14020).
3) 3-Dehydroquinate <=> 3-Dehydroshikimate. 3-Dehydroquinate <=> 3-Dehydroshikimate + H2O (R03084, EC 4.2.1.10). Catalysed by 3-dehydroquinate dehydratase II: aroQ (H3302_14835).
4) 3-Dehydroshikimate <=> Shikimate. Shikimate + NADP+ <=> 3-Dehydroshikimate + NADPH + H+ (R02413, EC 1.1.1.25). Catalysed by shikimate dehydrogenase: aroE (H3302_00165).
5) Shikimate <=> Shikimate 3-phosphate. ATP + Shikimate <=> ADP + Shikimate 3-phosphate (R02412, EC 2.7.1.71). Catalysed by shikimate kinase: aroK (H3302_14025).
6) Shikimate 3-phosphate <=> 5-O-(1-Carboxyvinyl)-3-phosphoshikimate. Phosphoenolpyruvate + Shikimate 3-phosphate <=> Orthophosphate + 5-O-(1-Carboxyvinyl)-3-phosphoshikimate (R03460, EC 2.5.1.19). Catalysed by 3-phosphoshikimate 1-carboxyvinyltransferase: aroA (H3302_07415).
7) 5-O-(1-Carboxyvinyl)-3-phosphoshikimate <=> Chorismate. 5-O-(1-Carboxyvinyl)-3-phosphoshikimate <=> Chorismate + Orthophosphate (R01714, EC 4.2.3.5). Catalysed by chorismate synthase: aroC (H3302_04850).

Glyoxylate cycle (module M00012, complete in this genome):
1) Acetyl-CoA + Oxaloacetate <=> Citrate. Reaction R00351 (H3302_07310, prpC), as in step 1 of module M00009.
2) Citrate <=> cis-Aconitate. Reaction R01325 (acnB, acnA), as in step 2 of module M00009.
3) cis-Aconitate <=> Isocitrate. Reaction R01900 (acnB, acnA), as in step 2 of module M00009.
4) Isocitrate <=> Glyoxylate. Isocitrate <=> Succinate + Glyoxylate (R00479, EC 4.1.3.1). Catalysed by isocitrate/methylisocitrate lyase: H3302_16955.
5) Acetyl-CoA + Glyoxylate <=> (S)-Malate. (S)-Malate + CoA <=> Acetyl-CoA + H2O + Glyoxylate (R00472, EC 2.3.3.9). Catalysed by malate synthase: H3302_16950.
6) (S)-Malate <=> Oxaloacetate. Reaction R00342 (mdh), as in step 10 of module M00009.

Ornithine biosynthesis, glutamate => ornithine (module M00028, complete in this genome):
1) L-Glutamate <=> N-Acetyl-L-glutamate. Acetyl-CoA + L-Glutamate <=> CoA + N-Acetyl-L-glutamate (R00259, EC 2.3.1.1). Catalysed by amino-acid N-acetyltransferase: argA (H3302_07355).
2) N-Acetyl-L-glutamate <=> N-Acetyl-L-glutamate 5-phosphate. ATP + N-Acetyl-L-glutamate <=> ADP + N-Acetyl-L-glutamate 5-phosphate (R02649, EC 2.7.2.8). Catalysed by acetylglutamate kinase: argB (H3302_02975).
3) N-Acetyl-L-glutamate 5-phosphate <=> N-Acetyl-L-glutamate 5-semialdehyde. N-Acetyl-L-glutamate 5-semialdehyde + Orthophosphate + NADP+ <=> N-Acetyl-L-glutamate 5-phosphate + NADPH + H+ (R03443, EC 1.2.1.38). Catalysed by N-acetyl-gamma-glutamyl-phosphate reductase: argC (H3302_02970).
4) N-Acetyl-L-glutamate 5-semialdehyde <=> N-Acetylornithine. N-Acetylornithine + 2-Oxoglutarate <=> N-Acetyl-L-glutamate 5-semialdehyde + L-Glutamate (R02283, EC 2.6.1.11). Catalysed by acetylornithine/N-succinyldiaminopimelate aminotransferase: H3302_14905, H3302_18910.
5) N-Acetylornithine <=> L-Ornithine. N-Acetylornithine + H2O <=> Acetate + L-Ornithine (R00669, EC 3.5.1.16). Catalysed by acetylornithine deacetylase: argE (H3302_02965).

Guanine ribonucleotide biosynthesis, IMP => GDP,GTP (module M00050, complete in this genome):
1) IMP <=> Xanthosine 5'-phosphate. IMP + NAD+ + H2O <=> Xanthosine 5'-phosphate + NADH + H+ (R01130, EC 1.1.1.205). Catalysed by IMP dehydrogenase: guaB (H3302_03635).
2) Xanthosine 5'-phosphate <=> GMP. ATP + Xanthosine 5'-phosphate + Ammonia <=> AMP + Diphosphate + GMP (R01230, EC 6.3.5.2). Catalysed by GMP synthase (glutamine-hydrolysing): guaA (H3302_03640). Alternatively: ATP + Xanthosine 5'-phosphate + L-Glutamine + H2O <=> AMP + Diphosphate + GMP + L-Glutamate (R01231, EC 6.3.5.2). Catalysed by GMP synthase (glutamine-hydrolysing): guaA.
3) GMP <=> GDP. ATP + GMP <=> ADP + GDP (R00332, EC 2.7.4.8). Catalysed by guanylate kinase: gmk (H3302_13530).
4) GDP <=> GTP. ATP + GDP <=> ADP + GTP (R00330, EC 2.7.4.6). Catalysed by nucleoside-diphosphate kinase: ndk.

Pyrimidine ribonucleotide biosynthesis, UMP => UDP/UTP,CDP/CTP (module M00052, complete in this genome):
1) UMP <=> UDP. ATP + UMP <=> ADP + UDP (R00158, EC 2.7.4.22). Catalysed by uridylate kinase: pyrH (H3302_05270).
2) UDP <=> UTP. ATP + UDP <=> ADP + UTP (R00156, EC 2.7.4.6). Catalysed by nucleoside-diphosphate kinase: ndk.
3) UTP <=> CTP. ATP + UTP + Ammonia <=> ADP + Orthophosphate + CTP (R00571, EC 6.3.4.2). Catalysed by CTP synthase: H3302_11510. Alternatively: ATP + UTP + L-Glutamine + H2O <=> ADP + Orthophosphate + CTP + L-Glutamate (R00573, EC 6.3.4.2). Catalysed by CTP synthase: H3302_11510.
4) CTP <=> CDP. ATP + CDP <=> ADP + CTP (R00570, EC 2.7.4.6). Catalysed by nucleoside-diphosphate kinase: ndk.

NAD biosynthesis, aspartate => quinolinate => NAD (module M00115, complete in this genome):
1) L-Aspartate <=> Iminoaspartate. L-Aspartate + Oxygen <=> Iminoaspartate + Hydrogen peroxide (R00481, EC 1.4.3.16). Catalysed by L-aspartate oxidase: nadB (H3302_11595).
2) Iminoaspartate <=> Quinolinate. Quinolinate + 2 H2O + Orthophosphate <=> Iminoaspartate + Glycerone phosphate (R04292, EC 2.5.1.72). Catalysed by quinolinate synthase: nadA (H3302_09230).
3) Quinolinate <=> Nicotinate D-ribonucleotide. Nicotinate D-ribonucleotide + Diphosphate + CO2 <=> Quinolinate + 5-Phospho-alpha-D-ribose 1-diphosphate (R03348, EC 2.4.2.19). Catalysed by nicotinate-nucleotide pyrophosphorylase (carboxylating): nadC (H3302_13165).
4) Nicotinate D-ribonucleotide <=> Deamino-NAD+. ATP + Nicotinate D-ribonucleotide <=> Diphosphate + Deamino-NAD+ (R03005, EC 2.7.7.18). Catalysed by nicotinate-nucleotide adenylyltransferase: nadD (H3302_10200).
5) Deamino-NAD+ <=> NAD+. ATP + Deamino-NAD+ + Ammonia <=> AMP + Diphosphate + NAD+ (R00189, EC 6.3.1.5). Catalysed by NAD+ synthase: nadE (H3302_00455).

Coenzyme A biosynthesis, pantothenate => CoA (module M00120, complete in this genome):
1) Pantothenate <=> D-4'-Phosphopantothenate. ATP + Pantothenate <=> ADP + D-4'-Phosphopantothenate (R03018, EC 2.7.1.33). Catalysed by type III pantothenate kinase: H3302_15320.
2) D-4'-Phosphopantothenate <=> (R)-4'-Phosphopantothenoyl-L-cysteine. CTP + D-4'-Phosphopantothenate + L-Cysteine <=> CMP + Diphosphate + (R)-4'-Phosphopantothenoyl-L-cysteine (R04231, EC 6.3.2.5). Catalysed by phosphopantothenoylcysteine decarboxylase / phosphopantothenate---cysteine ligase: coaBC (H3302_13760).
3) (R)-4'-Phosphopantothenoyl-L-cysteine <=> Pantetheine 4'-phosphate. (R)-4'-Phosphopantothenoyl-L-cysteine <=> Pantetheine 4'-phosphate + CO2 (R03269, EC 4.1.1.36). Catalysed by phosphopantothenoylcysteine decarboxylase / phosphopantothenate---cysteine ligase: coaBC.
4) Pantetheine 4'-phosphate <=> Dephospho-CoA. ATP + Pantetheine 4'-phosphate <=> Diphosphate + Dephospho-CoA (R03035, EC 2.7.7.3). Catalysed by pantetheine-phosphate adenylyltransferase: coaD (H3302_03020).
5) Dephospho-CoA <=> CoA. ATP + Dephospho-CoA <=> ADP + CoA (R00130, EC 2.7.1.24). Catalysed by dephospho-CoA kinase: coaE (H3302_13190).

Biotin biosynthesis, pimeloyl-ACP/CoA => biotin (module M00123, complete in this genome):
1) Pimeloyl-[acyl-carrier protein] <=> 8-Amino-7-oxononanoate. Pimeloyl-[acyl-carrier protein] + L-Alanine <=> 8-Amino-7-oxononanoate + Acyl-carrier protein + CO2 (R10124, EC 2.3.1.47). Catalysed by 8-amino-7-oxononanoate synthase: H3302_08200.
2) New starting compound: Pimeloyl-CoA <=> 8-Amino-7-oxononanoate. Pimeloyl-CoA + L-Alanine <=> 8-Amino-7-oxononanoate + CoA + CO2 (R03210, EC 2.3.1.47). Catalysed by 8-amino-7-oxononanoate synthase: H3302_08200.
3) 8-Amino-7-oxononanoate <=> 7,8-Diaminononanoate. S-Adenosyl-L-methionine + 8-Amino-7-oxononanoate <=> S-Adenosyl-4-methylthio-2-oxobutanoate + 7,8-Diaminononanoate (R03231, EC 2.6.1.62). Catalysed by adenosylmethionine---8-amino-7-oxononanoate aminotransferase: bioA (H3302_08210).
4) 7,8-Diaminononanoate <=> Dethiobiotin. ATP + 7,8-Diaminononanoate + CO2 <=> ADP + Orthophosphate + Dethiobiotin (R03182, EC 6.3.3.3). Catalysed by dethiobiotin synthetase: bioD (H3302_08190).
5) Dethiobiotin <=> Biotin. Dethiobiotin + Sulfur donor + 2 S-Adenosyl-L-methionine + 2 e- + 2 H+ <=> Biotin + 2 L-Methionine + 2 5'-Deoxyadenosine (R01078, EC 2.8.1.6). Catalysed by biotin synthase: bioB (H3302_08205).

Adenine ribonucleotide biosynthesis, IMP => ADP,ATP (module M00049, complete in this genome):
1) IMP <=> N6-(1,2-Dicarboxyethyl)-AMP. GTP + IMP + L-Aspartate <=> GDP + Orthophosphate + N6-(1,2-Dicarboxyethyl)-AMP (R01135, EC 6.3.4.4). Catalysed by adenylosuccinate synthase: H3302_14780.
2) N6-(1,2-Dicarboxyethyl)-AMP <=> AMP. N6-(1,2-Dicarboxyethyl)-AMP <=> Fumarate + AMP (R01083, EC 4.3.2.2). Catalysed by adenylosuccinate lyase: purB.
3) AMP <=> ADP. ATP + AMP <=> 2 ADP (R00127, EC 2.7.4.3). Catalysed by adenylate kinase: adk (H3302_09675).
4) ADP <=> ATP. ATP + NDP <=> ADP + Nucleoside triphosphate (R00331, EC 2.7.4.6). Catalysed by nucleoside-diphosphate kinase: ndk.

Polyamine biosynthesis, arginine => agmatine => putrescine => spermidine (module M00133, complete in this genome):
1) L-Arginine <=> Agmatine. L-Arginine <=> Agmatine + CO2 (R00566, EC 4.1.1.19). Catalysed by arginine decarboxylase: speA (H3302_01160), H3302_05840, speA (H3302_09970).
2) Agmatine <=> Putrescine. Agmatine + H2O <=> Putrescine + Urea (R01157, EC 3.5.3.11). Catalysed by agmatinase: speB (H3302_09965), H3302_16305.
3) New starting compound: S-Adenosyl-L-methionine <=> S-Adenosylmethioninamine. S-Adenosyl-L-methionine + H+ <=> S-Adenosylmethioninamine + CO2 (R00178, EC 4.1.1.50). Catalysed by S-adenosylmethionine decarboxylase: speD (H3302_14880).
4) S-Adenosylmethioninamine + Putrescine <=> Spermidine. S-Adenosylmethioninamine + Putrescine <=> 5'-Methylthioadenosine + Spermidine (R01920, EC 2.5.1.16). Catalysed by spermidine synthase: H3302_00220, speE (H3302_01155), H3302_16800.

Histidine degradation, histidine => N-formiminoglutamate => glutamate (module M00045, complete in this genome):
1) L-Histidine <=> Urocanate. L-Histidine <=> Urocanate + Ammonia (R01168, EC 4.3.1.3). Catalysed by histidine ammonia-lyase: H3302_18775, hutH (H3302_19645).
2) Urocanate <=> 4-Imidazolone-5-propanoate. 4-Imidazolone-5-propanoate <=> Urocanate + H2O (R02914, EC 4.2.1.49). Catalysed by urocanate hydratase: H3302_19650.
3) 4-Imidazolone-5-propanoate <=> N-Formimino-L-glutamate. 4-Imidazolone-5-propanoate + H2O <=> N-Formimino-L-glutamate (R02288, EC 3.5.2.7). Catalysed by imidazolonepropionase: H3302_14140.
4) N-Formimino-L-glutamate <=> N-Formyl-L-glutamate. Reaction R02286.
5) N-Formyl-L-glutamate <=> L-Glutamate. Reaction R00525.
* Alternative to steps 4-5: N-Formimino-L-glutamate <=> L-Glutamate. N-Formimino-L-glutamate + H2O <=> L-Glutamate + Formamide (R02285, EC 3.5.3.8). Catalysed by formiminoglutamase: H3302_14130.

Entner-Doudoroff pathway, glucose-6P => glyceraldehyde-3P + pyruvate (module M00008, complete in this genome):
1) beta-D-Glucose 6-phosphate <=> D-Glucono-1,5-lactone 6-phosphate. Reaction R02736 (zwf), as in step 1 of module M00004.
2) D-Glucono-1,5-lactone 6-phosphate <=> 6-Phospho-D-gluconate. Reaction R02035 (pgl), as in step 2 of module M00004.
3) 6-Phospho-D-gluconate <=> 2-Dehydro-3-deoxy-6-phospho-D-gluconate. 6-Phospho-D-gluconate <=> 2-Dehydro-3-deoxy-6-phospho-D-gluconate + H2O (R02036, EC 4.2.1.12). Catalysed by phosphogluconate dehydratase: H3302_06940.
4) 2-Dehydro-3-deoxy-6-phospho-D-gluconate <=> D-Glyceraldehyde 3-phosphate + Pyruvate (R05605, EC 4.1.2.14). Catalysed by 2-dehydro-3-deoxyphosphogluconate aldolase / (4S)-4-hydroxy-2-oxoglutarate aldolase: H3302_06945, eda (H3302_18420).

Assimilatory sulfate reduction, sulfate => H2S (module M00176, complete in this genome):
1) Sulfate <=> Adenylyl sulfate. ATP + Sulfate <=> Diphosphate + Adenylyl sulfate (R00529, EC 2.7.7.4). Catalysed by sulfate adenylyltransferase subunit 1: cysN (H3302_01615); sulfate adenylyltransferase subunit 2: cysD (H3302_01620).
2) Adenylyl sulfate <=> 3'-Phosphoadenylyl sulfate. ATP + Adenylyl sulfate <=> ADP + 3'-Phosphoadenylyl sulfate (R00509, EC 2.7.1.25). Catalysed by adenylylsulfate kinase: cysC (H3302_01605).
3) 3'-Phosphoadenylyl sulfate <=> Sulfite. Thioredoxin + 3'-Phosphoadenylyl sulfate <=> Thioredoxin disulfide + Sulfite + Adenosine 3',5'-bisphosphate (R02021, EC 1.8.4.8). Catalysed by phosphoadenosine phosphosulfate reductase: H3302_00945.
4) Sulfite <=> Hydrogen sulfide. Hydrogen sulfide + 3 NADP+ + 3 H2O <=> Sulfite + 3 NADPH + 3 H+ (R00858, EC 1.8.1.2). Catalysed by sulfite reductase (NADPH) flavoprotein alpha-component: H3302_00935; sulfite reductase (NADPH) hemoprotein beta-component: cysI (H3302_00940).

Glycine cleavage system (module M00621, complete in this genome):
1) Glycine + Lipoylprotein <=> [Protein]-S8-aminomethyldihydrolipoyllysine + CO2 (R03425, EC 1.4.4.2). Catalysed by glycine cleavage system P protein (glycine dehydrogenase): gcvP (H3302_11475).
2) [Protein]-S8-aminomethyldihydrolipoyllysine + Tetrahydrofolate <=> Dihydrolipoylprotein + 5,10-Methylenetetrahydrofolate + Ammonia (R04125, EC 2.1.2.10). Catalysed by glycine cleavage system T protein (aminomethyltransferase): gcvT (H3302_11485).
3) Dihydrolipoylprotein <=> Lipoylprotein. Dihydrolipoylprotein + NAD+ <=> Lipoylprotein + NADH + H+ (R03815, EC 1.8.1.4). Catalysed by dihydrolipoyl dehydrogenase: lpdA.
4) From the substrate of step 2: Glycine + Tetrahydrofolate <=> Ammonia + 5,10-Methylenetetrahydrofolate. Glycine + Tetrahydrofolate + NAD+ <=> 5,10-Methylenetetrahydrofolate + Ammonia + CO2 + NADH + H+ (R01221, EC 1.4.1.27). Catalysed by glycine cleavage system P protein (glycine dehydrogenase): gcvP; dihydrolipoyl dehydrogenase: lpdA; glycine cleavage system T protein (aminomethyltransferase): gcvT; glycine cleavage system H protein: gcvH (H3302_11480).

Leucine biosynthesis, 2-oxoisovalerate => 2-oxoisocaproate (module M00432, complete in this genome):
1) 3-Methyl-2-oxobutanoic acid + Acetyl-CoA <=> alpha-Isopropylmalate. alpha-Isopropylmalate + CoA <=> Acetyl-CoA + 3-Methyl-2-oxobutanoic acid + H2O (R01213, EC 2.3.3.13). Catalysed by 2-isopropylmalate synthase: leuA (H3302_15200).
2) alpha-Isopropylmalate => (2R,3S)-3-Isopropylmalate. alpha-Isopropylmalate <=> 2-Isopropylmaleate + H2O (R03968, EC 4.2.1.33). Catalysed by 3-isopropylmalate/(R)-2-methylmalate dehydratase large subunit: leuC (H3302_15190); 3-isopropylmalate/(R)-2-methylmalate dehydratase small subunit: leuD (H3302_15185). Then: (2R,3S)-3-Isopropylmalate <=> 2-Isopropylmaleate + H2O (R04001, EC 4.2.1.33). Catalysed by 3-isopropylmalate/(R)-2-methylmalate dehydratase large subunit: leuC; 3-isopropylmalate/(R)-2-methylmalate dehydratase small subunit: leuD.
3) (2R,3S)-3-Isopropylmalate <=> 4-Methyl-2-oxopentanoate. (2R,3S)-3-Isopropylmalate + NAD+ <=> (2S)-2-Isopropyl-3-oxosuccinate + NADH + H+ (R04426, EC 1.1.1.85). Catalysed by 3-isopropylmalate dehydrogenase: leuB (H3302_15195). Then: 4-Methyl-2-oxopentanoate + CO2 <=> (2S)-2-Isopropyl-3-oxosuccinate (R01652). Non-enzymatic.

Fatty acid biosynthesis, initiation (module M00082, complete in this genome):
1) Acetyl-CoA <=> Malonyl-CoA. ATP + Acetyl-CoA + HCO3- <=> ADP + Orthophosphate + Malonyl-CoA (R00742, EC 6.4.1.2). Catalysed by acetyl-CoA carboxylase, biotin carboxylase subunit: accC (H3302_14825); acetyl-CoA carboxylase carboxyl transferase subunit alpha: accA (H3302_05375); acetyl-CoA carboxylase carboxyl transferase subunit beta: H3302_05030; acetyl-CoA carboxylase biotin carboxyl carrier protein: H3302_14830.
2) Malonyl-CoA <=> Malonyl-[acyl-carrier protein]. Malonyl-CoA + Acyl-carrier protein <=> CoA + Malonyl-[acyl-carrier protein] (R01626, EC 2.3.1.39). Catalysed by [acyl-carrier-protein] S-malonyltransferase: fabD (H3302_08875).
3) From the substrate of step 1: Acetyl-CoA <=> Acetyl-[acyl-carrier protein]. Reaction R01624.
4) Acetyl-[acyl-carrier protein] + Malonyl-[acyl-carrier protein] <=> Acetoacetyl-[acp]. Reaction R04355 (fabB, H3302_18805, fabF, H3302_18820), as in step 1 of module M00083.
* Alternative to steps 3-4: Acetyl-CoA + Malonyl-[acyl-carrier protein] <=> Acetoacetyl-[acp]. Acetyl-CoA + Malonyl-[acyl-carrier protein] <=> Acetoacetyl-[acp] + CoA + CO2 (R10707, EC 2.3.1.180). Catalysed by acetoacetyl-[acyl-carrier protein] synthase: H3302_07040.

Glycogen biosynthesis, glucose-1P => glycogen/starch (module M00854, complete in this genome):
1) D-Glucose 1-phosphate <=> UDP-glucose. UTP + D-Glucose 1-phosphate <=> Diphosphate + UDP-glucose (R00289, EC 2.7.7.9). Catalysed by UTP--glucose-1-phosphate uridylyltransferase: galU (H3302_04170), galU (H3302_14250).
2) UDP-glucose <=> Amylose. Reaction R00292.
3) From the substrate of step 1: D-Glucose 1-phosphate <=> ADP-glucose. ATP + D-Glucose 1-phosphate <=> Diphosphate + ADP-glucose (R00948, EC 2.7.7.27). Catalysed by glucose-1-phosphate adenylyltransferase: glgC (H3302_18955).
4) ADP-glucose <=> Amylose. ADP-glucose + Amylose <=> ADP + Amylose (R02421, EC 2.4.1.21). Catalysed by starch synthase: H3302_18960.
5) Amylose <=> Starch (R02110, EC 2.4.1.18). Catalysed by 1,4-alpha-glucan branching enzyme: glgB (H3302_18940).

Lipoic acid biosynthesis, plants and bacteria, octanoyl-ACP => dihydrolipoyl-E2/H (module M00881, complete in this genome):
1) Octanoyl-[acp] <=> [Lipoyl-carrier protein E2]-N6-octanoyl-L-lysine. Octanoyl-[acp] + Lipoyl-carrier protein E2 <=> [Lipoyl-carrier protein E2]-N6-octanoyl-L-lysine + Acyl-carrier protein (R12427, EC 2.3.1.181). Catalysed by lipoyl(octanoyl) transferase: lipB (H3302_10240).
2) [Lipoyl-carrier protein E2]-N6-octanoyl-L-lysine <=> Enzyme N6-(dihydrolipoyl)lysine. [Lipoyl-carrier protein E2]-N6-octanoyl-L-lysine + [Fe-S] cluster scaffold protein carrying a [4Fe-4S]2+ cluster + 2 S-Adenosyl-L-methionine + 2 Reduced [2Fe-2S] ferredoxin + 8 H+ <=> Enzyme N6-(dihydrolipoyl)lysine + [Fe-S] cluster scaffold protein + 2 Hydrogen sulfide + 4 Fe2+ + 2 L-Methionine + 2 5'-Deoxyadenosine + 2 Oxidized [2Fe-2S] ferredoxin (R12423, EC 2.8.1.8). Catalysed by lipoyl synthase: lipA (H3302_10245).
3) From the substrate of step 1: Octanoyl-[acp] <=> [Glycine cleavage system H]-N6-octanoyl-L-lysine. Octanoyl-[acp] + Glycine cleavage system H <=> [Glycine cleavage system H]-N6-octanoyl-L-lysine + Acyl-carrier protein (R12428, EC 2.3.1.181). Catalysed by lipoyl(octanoyl) transferase: lipB.
4) [Glycine cleavage system H]-N6-octanoyl-L-lysine <=> Dihydrolipoylprotein. [Glycine cleavage system H]-N6-octanoyl-L-lysine + [Fe-S] cluster scaffold protein carrying a [4Fe-4S]2+ cluster + 2 S-Adenosyl-L-methionine + 2 Reduced [2Fe-2S] ferredoxin + 8 H+ <=> Dihydrolipoylprotein + [Fe-S] cluster scaffold protein + 2 Hydrogen sulfide + 4 Fe2+ + 2 L-Methionine + 2 5'-Deoxyadenosine + 2 Oxidized [2Fe-2S] ferredoxin (R12424, EC 2.8.1.8). Catalysed by lipoyl synthase: lipA.

UDP-MurNAc biosynthesis, anhMurNAc => UDP-MurNAc (module M00996, complete in this genome):
1) 1,6-Anhydro-N-acetyl-beta-muramate <=> N-Acetylmuramic acid 6-phosphate. ATP + 1,6-Anhydro-N-acetyl-beta-muramate + H2O <=> ADP + N-Acetylmuramic acid 6-phosphate (R12755, EC 2.7.1.170). Catalysed by anhydro-N-acetylmuramic acid kinase: H3302_17425.
2) N-Acetylmuramic acid 6-phosphate <=> N-Acetylmuramate. N-Acetylmuramic acid 6-phosphate + H2O <=> N-Acetylmuramate + Orthophosphate (R11785, EC 3.1.3.105). Catalysed by N-acetyl-D-muramate 6-phosphate phosphatase: H3302_07395.
